Glycerophospholipid metabolism in an organism or community that the file does not name
Subsystem of AP024503 (sDiegoMart/coralme), a genome-scale metabolic model of an organism or community that the file does not name. It holds 117 reactions and 19 genes.
The model file names no subsystems; reactions are grouped by the subsystem or pathway that their identifiers have in BiGG, VMH, KEGG or MetaCyc, so a group may be only a fragment of its pathway.

1. Acyl-(acyl carrier protein):phosphate acyltransferase (C12:0) (ACPPAT120), EC 2.3.1.15
   Phosphate + H+ + Dodecanoyl-ACP (n-C12:0ACP) => Acyl carrier protein + Dodecanoly-phosphate (n-C12:0)  (cytosol)
   Genes: G_PA14_25670 [PproGo58_17610] and G_PA14_25640 [PproGo58_17580]

2. Acyl-phosphate:glycerol-3-phosphate acyltransferase (C12:0) (APG3PAT120), EC 2.3.1.15
   Dodecanoly-phosphate (n-C12:0) + Glycerol 3-phosphate => Phosphate + H+ + 1-dodecanoyl-sn-glycerol 3-phosphate  (cytosol)
   Genes: G_PA14_07580 [PproGo58_53420]

3. 1-tetradecanoyl-sn-glycerol 3-phosphate O-acyltransferase (n-C12:0) (AGPAT120), EC 2.3.1.51
   Dodecanoyl-ACP (n-C12:0ACP) + 1-dodecanoyl-sn-glycerol 3-phosphate => Acyl carrier protein + 1,2-didodecanoyl-sn-glycerol 3-phosphate  (cytosol)
   Genes: G_PA14_00060 [PproGo58_00120] or G_PA14_56570 [PproGo58_13310]

4. CDP-diacylglycerol synthetase (n-C12:0) (DASYN120), EC 2.7.7.41
   H+ + CTP + 1,2-didodecanoyl-sn-glycerol 3-phosphate => Diphosphate + CDP-1,2-didodecanoylglycerol  (cytosol)
   Genes: G_PA14_17120 [PproGo58_11560]

5. Phosphatidylglycerol synthase (n-C12:0) (PGSA120), EC 2.7.8.5
   Glycerol 3-phosphate + CDP-1,2-didodecanoylglycerol => H+ + CMP + Phosphatidylglycerophosphate (didodecanoyl, n-C12:0)  (cytosol)
   Genes: G_PA14_30670 [PproGo58_35050]

6. Phosphatidylglycerol phosphate phosphatase (n-C14:0) (PGPP120), EC 3.1.3.27
   H2O + Phosphatidylglycerophosphate (didodecanoyl, n-C12:0) => Phosphate + Phosphatidylglycerol (didodecanoyl, n-C12:0)  (cytosol)
   Genes: G_PA14_11470 [PproGo58_52170]

7. Phosphatidylserine syntase (n-C12:0) (PSSA120), EC 2.7.8.8
   L-Serine + CDP-1,2-didodecanoylglycerol => H+ + CMP + Phosphatidylserine (didodecanoyl, n-C12:0)  (cytosol)
   Genes: G_PA14_62120 [PproGo58_49610]

8. Phosphatidylserine decarboxylase (n-C12:0) (PSD120), EC 4.1.1.65
   H+ + Phosphatidylserine (didodecanoyl, n-C12:0) => Phosphatidylethanolamine (didodecanoyl, n-C12:0) + CO2  (cytosol)
   Genes: G_PA14_65500 [PproGo58_05500]

9. Acyl-(acyl carrier protein):phosphate acyltransferase (C14:0) (ACPPAT140), EC 2.3.1.15
   Phosphate + H+ + Myristoyl-ACP (n-C14:0ACP) => Acyl carrier protein + Tetradecanoyl-phosphate (n-C14:0)  (cytosol)
   Genes: G_PA14_25670 [PproGo58_17610] and G_PA14_25640 [PproGo58_17580]

10. Acyl-phosphate:glycerol-3-phosphate acyltransferase (C14:0) (APG3PAT140), EC 2.3.1.15
   Tetradecanoyl-phosphate (n-C14:0) + Glycerol 3-phosphate => Phosphate + H+ + 1-tetradecanoyl-sn-glycerol 3-phosphate  (cytosol)
   Genes: G_PA14_07580 [PproGo58_53420]

11. 1-tetradecanoyl-sn-glycerol 3-phosphate O-acyltransferase (n-C14:0) (AGPAT140), EC 2.3.1.51
   Myristoyl-ACP (n-C14:0ACP) + 1-tetradecanoyl-sn-glycerol 3-phosphate => Acyl carrier protein + 1,2-ditetradecanoyl-sn-glycerol 3-phosphate  (cytosol)
   Genes: G_PA14_00060 [PproGo58_00120] or G_PA14_56570 [PproGo58_13310]

12. CDP-diacylglycerol synthetase (n-C14:0) (DASYN140), EC 2.7.7.41
   H+ + CTP + 1,2-ditetradecanoyl-sn-glycerol 3-phosphate => Diphosphate + CDP-1,2-ditetradecanoylglycerol  (cytosol)
   Genes: G_PA14_17120 [PproGo58_11560]

13. Phosphatidylglycerol synthase (n-C14:0) (PGSA140), EC 2.7.8.5
   Glycerol 3-phosphate + CDP-1,2-ditetradecanoylglycerol => H+ + CMP + Phosphatidylglycerophosphate (ditetradecanoyl, n-C14:0)  (cytosol)
   Genes: G_PA14_30670 [PproGo58_35050]

14. Phosphatidylserine syntase (n-C14:0) (PSSA140), EC 2.7.8.8
   L-Serine + CDP-1,2-ditetradecanoylglycerol => H+ + CMP + Phosphatidylserine (ditetradecanoyl, n-C14:0)  (cytosol)
   Genes: G_PA14_62120 [PproGo58_49610]

15. Phosphatidylserine decarboxylase (n-C14:0) (PSD140), EC 4.1.1.65
   H+ + Phosphatidylserine (ditetradecanoyl, n-C14:0) => Phosphatidylethanolamine (ditetradecanoyl, n-C14:0) + CO2  (cytosol)
   Genes: G_PA14_65500 [PproGo58_05500]

16. Acyl-(acyl carrier protein):phosphate acyltransferase (C14:1) (ACPPAT141), EC 2.3.1.15
   Phosphate + H+ + Cis-tetradec-7-enoyl-[acyl-carrier protein] (n-C14:1) => Acyl carrier protein + Tetradecanoyl-phosphate (n-C14:1)  (cytosol)
   Genes: G_PA14_25670 [PproGo58_17610] and G_PA14_25640 [PproGo58_17580]

17. Acyl-phosphate:glycerol-3-phosphate acyltransferase (C14:1) (APG3PAT141), EC 2.3.1.15
   Tetradecanoyl-phosphate (n-C14:1) + Glycerol 3-phosphate => Phosphate + H+ + 1-tetradec-7-enoyl-sn-glycerol 3-phosphate  (cytosol)
   Genes: G_PA14_07580 [PproGo58_53420]

18. 1-tetradec-7-enoyl-sn-glycerol 3-phosphate O-acyltransferase (n-C14:1) (AGPAT141), EC 2.3.1.51
   Cis-tetradec-7-enoyl-[acyl-carrier protein] (n-C14:1) + 1-tetradec-7-enoyl-sn-glycerol 3-phosphate => Acyl carrier protein + 1,2-ditetradec-7-enoyl-sn-glycerol 3-phosphate  (cytosol)
   Genes: G_PA14_00060 [PproGo58_00120] or G_PA14_56570 [PproGo58_13310]

19. CDP-diacylglycerol synthetase (n-C14:1) (DASYN141), EC 2.7.7.41
   H+ + CTP + 1,2-ditetradec-7-enoyl-sn-glycerol 3-phosphate => Diphosphate + CDP-1,2-ditetradec-7-enoylglycerol  (cytosol)
   Genes: G_PA14_17120 [PproGo58_11560]

20. Phosphatidylglycerol synthase (n-C14:1) (PGSA141), EC 2.7.8.5
   Glycerol 3-phosphate + CDP-1,2-ditetradec-7-enoylglycerol => H+ + CMP + Phosphatidylglycerophosphate (ditetradec-7-enoyl, n-C14:1)  (cytosol)
   Genes: G_PA14_30670 [PproGo58_35050]

21. Phosphatidylserine syntase (n-C14:1) (PSSA141), EC 2.7.8.8
   L-Serine + CDP-1,2-ditetradec-7-enoylglycerol => H+ + CMP + Phosphatidylserine (ditetradec-7-enoyl, n-C14:1)  (cytosol)
   Genes: G_PA14_62120 [PproGo58_49610]

22. Phosphatidylserine decarboxylase (n-C14:1) (PSD141), EC 4.1.1.65
   H+ + Phosphatidylserine (ditetradec-7-enoyl, n-C14:1) => Phosphatidylethanolamine (ditetradec-7-enoyl, n-C14:1) + CO2  (cytosol)
   Genes: G_PA14_65500 [PproGo58_05500]

23. Acyl-(acyl carrier protein):phosphate acyltransferase (C16:0) (ACPPAT160), EC 2.3.1.15
   Phosphate + H+ + Palmitoyl-ACP (n-C16:0ACP) => Acyl carrier protein + Hexadecanoyl-phosphate (n-C16:0)  (cytosol)
   Genes: G_PA14_25670 [PproGo58_17610] and G_PA14_25640 [PproGo58_17580]

24. Acyl-phosphate:glycerol-3-phosphate acyltransferase (C16:0) (APG3PAT160), EC 2.3.1.15
   Hexadecanoyl-phosphate (n-C16:0) + Glycerol 3-phosphate => Phosphate + H+ + 1-hexadecanoyl-sn-glycerol 3-phosphate  (cytosol)
   Genes: G_PA14_07580 [PproGo58_53420]

25. 1-hexadecanoyl-sn-glycerol 3-phosphate O-acyltransferase (n-C16:0) (AGPAT160), EC 2.3.1.51
   Palmitoyl-ACP (n-C16:0ACP) + 1-hexadecanoyl-sn-glycerol 3-phosphate => Acyl carrier protein + 1,2-dihexadecanoyl-sn-glycerol 3-phosphate  (cytosol)
   Genes: G_PA14_00060 [PproGo58_00120] or G_PA14_56570 [PproGo58_13310]

26. CDP-diacylglycerol synthetase (n-C16:0) (DASYN160), EC 2.7.7.41
   H+ + CTP + 1,2-dihexadecanoyl-sn-glycerol 3-phosphate => Diphosphate + CDP-1,2-dihexadecanoylglycerol  (cytosol)
   Genes: G_PA14_17120 [PproGo58_11560]

27. Phosphatidylglycerol synthase (n-C16:0) (PGSA160), EC 2.7.8.5
   Glycerol 3-phosphate + CDP-1,2-dihexadecanoylglycerol => H+ + CMP + Phosphatidylglycerophosphate (dihexadecanoyl, n-C16:0)  (cytosol)
   Genes: G_PA14_30670 [PproGo58_35050]

28. Phosphatidylglycerol phosphate phosphatase (n-C16:0) (PGPP160), EC 3.1.3.27
   H2O + Phosphatidylglycerophosphate (dihexadecanoyl, n-C16:0) => Phosphate + Phosphatidylglycerol (dihexadecanoyl, n-C16:0)  (cytosol)
   Genes: G_PA14_11470 [PproGo58_52170]

29. Phosphatidylserine syntase (n-C16:0) (PSSA160), EC 2.7.8.8
   L-Serine + CDP-1,2-dihexadecanoylglycerol => H+ + CMP + Phosphatidylserine (dihexadecanoyl, n-C16:0)  (cytosol)
   Genes: G_PA14_62120 [PproGo58_49610]

30. Phosphatidylserine decarboxylase (n-C16:0) (PSD160), EC 4.1.1.65
   H+ + Phosphatidylserine (dihexadecanoyl, n-C16:0) => Phosphatidylethanolamine (dihexadecanoyl, n-C16:0) + CO2  (cytosol)
   Genes: G_PA14_65500 [PproGo58_05500]

31. Acyl-(acyl carrier protein):phosphate acyltransferase (C16:1) (ACPPAT161), EC 2.3.1.15
   Phosphate + H+ + Cis-hexadec-9-enoyl-[acyl-carrier protein] (n-C16:1) => Acyl carrier protein + Hexadecanoyl-phosphate (n-C16:1)  (cytosol)
   Genes: G_PA14_25670 [PproGo58_17610] and G_PA14_25640 [PproGo58_17580]

32. Acyl-phosphate:glycerol-3-phosphate acyltransferase (C16:1) (APG3PAT161), EC 2.3.1.15
   Hexadecanoyl-phosphate (n-C16:1) + Glycerol 3-phosphate => Phosphate + H+ + 1-hexadec-9-enoyl-sn-glycerol 3-phosphate  (cytosol)
   Genes: G_PA14_07580 [PproGo58_53420]

33. 1-hexadec-7-enoyl-sn-glycerol 3-phosphate O-acyltransferase (n-C16:1) (AGPAT161), EC 2.3.1.51
   Cis-hexadec-9-enoyl-[acyl-carrier protein] (n-C16:1) + 1-hexadec-9-enoyl-sn-glycerol 3-phosphate => Acyl carrier protein + 1,2-dihexadec-9-enoyl-sn-glycerol 3-phosphate  (cytosol)
   Genes: G_PA14_00060 [PproGo58_00120] or G_PA14_56570 [PproGo58_13310]

34. CDP-diacylglycerol synthetase (n-C16:1) (DASYN161), EC 2.7.7.41
   H+ + CTP + 1,2-dihexadec-9-enoyl-sn-glycerol 3-phosphate => Diphosphate + CDP-1,2-dihexadec-9-enoylglycerol  (cytosol)
   Genes: G_PA14_17120 [PproGo58_11560]

35. Phosphatidylglycerol synthase (n-C16:1) (PGSA161), EC 2.7.8.5
   Glycerol 3-phosphate + CDP-1,2-dihexadec-9-enoylglycerol => H+ + CMP + Phosphatidylglycerophosphate (dihexadec-9-enoyl, n-C16:1)  (cytosol)
   Genes: G_PA14_30670 [PproGo58_35050]

36. Phosphatidylglycerol phosphate phosphatase (n-C16:1) (PGPP161), EC 3.1.3.27
   H2O + Phosphatidylglycerophosphate (dihexadec-9-enoyl, n-C16:1) => Phosphate + Phosphatidylglycerol (dihexadec-9-enoyl, n-C16:1)  (cytosol)
   Genes: G_PA14_11470 [PproGo58_52170]

37. Phosphatidylserine syntase (n-C16:1) (PSSA161), EC 2.7.8.8
   L-Serine + CDP-1,2-dihexadec-9-enoylglycerol => H+ + CMP + Phosphatidylserine (dihexadec-9-enoyl, n-C16:1)  (cytosol)
   Genes: G_PA14_62120 [PproGo58_49610]

38. Phosphatidylserine decarboxylase (n-C16:1) (PSD161), EC 4.1.1.65
   H+ + Phosphatidylserine (dihexadec-9-enoyl, n-C16:1) => Phosphatidylethanolamine (dihexadec-9enoyl, n-C16:1) + CO2  (cytosol)
   Genes: G_PA14_65500 [PproGo58_05500]

39. Phosphatidate phosphatase (n-C16:1) (PAPA161)
   H2O + 1,2-dihexadec-9-enoyl-sn-glycerol 3-phosphate => Phosphate + 1,2-Diacyl-sn-glycerol (dihexadec-9-enoyl, n-C16:1)  (cytosol)

40. Diacylglycerol kinase (n-C16:1) (DAGK161), EC 2.7.1.107
   ATP + 1,2-Diacyl-sn-glycerol (dihexadec-9-enoyl, n-C16:1) => ADP + H+ + 1,2-dihexadec-9-enoyl-sn-glycerol 3-phosphate  (cytosol)
   Genes: G_PA14_17675 [PproGo58_12340]

41. Acyl-(acyl carrier protein):phosphate acyltransferase (C18:0) (ACPPAT180), EC 2.3.1.15
   Phosphate + H+ + Octadecanoyl-ACP (n-C18:0ACP) => Acyl carrier protein + Octadecanoyl-phosphate (n-C18:0)  (cytosol)
   Genes: G_PA14_25670 [PproGo58_17610] and G_PA14_25640 [PproGo58_17580]

42. Acyl-phosphate:glycerol-3-phosphate acyltransferase (C18:0) (APG3PAT180), EC 2.3.1.15
   Octadecanoyl-phosphate (n-C18:0) + Glycerol 3-phosphate => Phosphate + H+ + 1-octadecanoyl-sn-glycerol 3-phosphate  (cytosol)
   Genes: G_PA14_07580 [PproGo58_53420]

43. 1-octadecanoyl-sn-glycerol 3-phosphate O-acyltransferase (n-C18:0) (AGPAT180), EC 2.3.1.51
   Octadecanoyl-ACP (n-C18:0ACP) + 1-octadecanoyl-sn-glycerol 3-phosphate => Acyl carrier protein + 1,2-dioctadecanoyl-sn-glycerol 3-phosphate  (cytosol)
   Genes: G_PA14_00060 [PproGo58_00120] or G_PA14_56570 [PproGo58_13310]

44. CDP-diacylglycerol synthetase (n-C18:0) (DASYN180), EC 2.7.7.41
   H+ + CTP + 1,2-dioctadecanoyl-sn-glycerol 3-phosphate => Diphosphate + CDP-1,2-dioctadecanoylglycerol  (cytosol)
   Genes: G_PA14_17120 [PproGo58_11560]

45. Phosphatidylglycerol synthase (n-C18:0) (PGSA180), EC 2.7.8.5
   Glycerol 3-phosphate + CDP-1,2-dioctadecanoylglycerol => H+ + CMP + Phosphatidylglycerophosphate (dioctadecanoyl, n-C18:0)  (cytosol)
   Genes: G_PA14_30670 [PproGo58_35050]

46. Phosphatidylglycerol phosphate phosphatase (n-C18:0) (PGPP180), EC 3.1.3.27
   H2O + Phosphatidylglycerophosphate (dioctadecanoyl, n-C18:0) => Phosphate + Phosphatidylglycerol (dioctadecanoyl, n-C18:0)  (cytosol)
   Genes: G_PA14_11470 [PproGo58_52170]

47. Phosphatidylserine syntase (n-C18:0) (PSSA180), EC 2.7.8.8
   L-Serine + CDP-1,2-dioctadecanoylglycerol => H+ + CMP + Phosphatidylserine (dioctadecanoyl, n-C18:0)  (cytosol)
   Genes: G_PA14_62120 [PproGo58_49610]

48. Phosphatidylserine decarboxylase (n-C18:0) (PSD180), EC 4.1.1.65
   H+ + Phosphatidylserine (dioctadecanoyl, n-C18:0) => Phosphatidylethanolamine (dioctadecanoyl, n-C18:0) + CO2  (cytosol)
   Genes: G_PA14_65500 [PproGo58_05500]

49. Acyl-(acyl carrier protein):phosphate acyltransferase (C18:1) (ACPPAT181), EC 2.3.1.15
   Phosphate + H+ + Cis-octadec-11-enoyl-[acyl-carrier protein] (n-C18:1) => Acyl carrier protein + Octadecanoyl-phosphate (n-C18:1)  (cytosol)
   Genes: G_PA14_25670 [PproGo58_17610] and G_PA14_25640 [PproGo58_17580]

50. Acyl-phosphate:glycerol-3-phosphate acyltransferase (C18:1) (APG3PAT181), EC 2.3.1.15
   Octadecanoyl-phosphate (n-C18:1) + Glycerol 3-phosphate => Phosphate + H+ + 1-octadec-11-enoyl-sn-glycerol 3-phosphate  (cytosol)
   Genes: G_PA14_07580 [PproGo58_53420]

51. 1-octadec-7-enoyl-sn-glycerol 3-phosphate O-acyltransferase (n-C18:1) (AGPAT181), EC 2.3.1.51
   Cis-octadec-11-enoyl-[acyl-carrier protein] (n-C18:1) + 1-octadec-11-enoyl-sn-glycerol 3-phosphate => Acyl carrier protein + 1,2-dioctadec-11-enoyl-sn-glycerol 3-phosphate  (cytosol)
   Genes: G_PA14_00060 [PproGo58_00120] or G_PA14_56570 [PproGo58_13310]

52. CDP-diacylglycerol synthetase (n-C18:1) (DASYN181), EC 2.7.7.41
   H+ + CTP + 1,2-dioctadec-11-enoyl-sn-glycerol 3-phosphate => Diphosphate + CDP-1,2-dioctadec-11-enoylglycerol  (cytosol)
   Genes: G_PA14_17120 [PproGo58_11560]

53. Phosphatidylglycerol synthase (n-C18:1) (PGSA181), EC 2.7.8.5
   Glycerol 3-phosphate + CDP-1,2-dioctadec-11-enoylglycerol => H+ + CMP + Phosphatidylglycerophosphate (dioctadec-11-enoyl, n-C18:1)  (cytosol)
   Genes: G_PA14_30670 [PproGo58_35050]

54. Phosphatidylglycerol phosphate phosphatase (n-C18:1) (PGPP181), EC 3.1.3.27
   H2O + Phosphatidylglycerophosphate (dioctadec-11-enoyl, n-C18:1) => Phosphate + Phosphatidylglycerol (dioctadec-11-enoyl, n-C18:1)  (cytosol)
   Genes: G_PA14_11470 [PproGo58_52170]

55. Phosphatidylserine syntase (n-C18:1) (PSSA181), EC 2.7.8.8
   L-Serine + CDP-1,2-dioctadec-11-enoylglycerol => H+ + CMP + Phosphatidylserine (dioctadec-11-enoyl, n-C18:1)  (cytosol)
   Genes: G_PA14_62120 [PproGo58_49610]

56. Phosphatidylserine decarboxylase (n-C18:1) (PSD181), EC 4.1.1.65
   H+ + Phosphatidylserine (dioctadec-11-enoyl, n-C18:1) => Phosphatidylethanolamine (dioctadec-11-enoyl, n-C18:1) + CO2  (cytosol)
   Genes: G_PA14_65500 [PproGo58_05500]

57. Phosphatidate phosphatase (n-C18:1) (PAPA181)
   H2O + 1,2-dioctadec-11-enoyl-sn-glycerol 3-phosphate => Phosphate + 1,2-Diacyl-sn-glycerol (dioctadec-11-enoyl, n-C18:1)  (cytosol)

58. Diacylglycerol kinase (n-C18:1) (DAGK181), EC 2.7.1.107
   ATP + 1,2-Diacyl-sn-glycerol (dioctadec-11-enoyl, n-C18:1) => ADP + H+ + 1,2-dioctadec-11-enoyl-sn-glycerol 3-phosphate  (cytosol)
   Genes: G_PA14_17675 [PproGo58_12340]

59. Diacylglycerol kinase (n-C12:0) (DAGK120), EC 2.7.1.107
   ATP + 1,2-Diacyl-sn-glycerol (didodecanoyl, n-C12:0) => ADP + H+ + 1,2-didodecanoyl-sn-glycerol 3-phosphate  (cytosol)
   Genes: G_PA14_17675 [PproGo58_12340]

60. Diacylglycerol kinase (n-C14:0) (DAGK140), EC 2.7.1.107
   ATP + 1,2-Diacyl-sn-glycerol (ditetradecanoyl, n-C14:0) => ADP + H+ + 1,2-ditetradecanoyl-sn-glycerol 3-phosphate  (cytosol)
   Genes: G_PA14_17675 [PproGo58_12340]

61. Diacylglycerol kinase (n-C14:1) (DAGK141), EC 2.7.1.107
   ATP + 1,2-Diacyl-sn-glycerol (ditetradec-7-enoyl, n-C14:1) => ADP + H+ + 1,2-ditetradec-7-enoyl-sn-glycerol 3-phosphate  (cytosol)
   Genes: G_PA14_17675 [PproGo58_12340]

62. Diacylglycerol kinase (n-C16:0) (DAGK160), EC 2.7.1.107
   ATP + 1,2-Diacyl-sn-glycerol (dihexadecanoyl, n-C16:0) => ADP + H+ + 1,2-dihexadecanoyl-sn-glycerol 3-phosphate  (cytosol)
   Genes: G_PA14_17675 [PproGo58_12340]

63. Diacylglycerol kinase (n-C18:0) (DAGK180), EC 2.7.1.107
   ATP + 1,2-Diacyl-sn-glycerol (dioctadecanoyl, n-C18:0) => ADP + H+ + 1,2-dioctadecanoyl-sn-glycerol 3-phosphate  (cytosol)
   Genes: G_PA14_17675 [PproGo58_12340]

64. Glycerophosphodiester phosphodiesterase (Glycerophosphocholine) (GPDDA1), EC 3.1.4.2, 3.1.4.46
   H2O + Sn-Glycero-3-phosphocholine => H+ + Glycerol 3-phosphate + Choline  (cytosol)
   Genes: G_PA14_25400 [PproGo58_19300] or G_PA14_34250 [PproGo58_43850]

65. Glycerol-3-phosphate acyltransferase (C12:0) (G3PAT120), EC 2.3.1.15
   Dodecanoyl-ACP (n-C12:0ACP) + Glycerol 3-phosphate => Acyl carrier protein + 1-dodecanoyl-sn-glycerol 3-phosphate  (cytosol)
   Genes: G_PA14_16860 [PproGo58_11320]

66. Glycerol-3-phosphate acyltransferase (C14:0) (G3PAT140), EC 2.3.1.15
   Myristoyl-ACP (n-C14:0ACP) + Glycerol 3-phosphate => Acyl carrier protein + 1-tetradecanoyl-sn-glycerol 3-phosphate  (cytosol)
   Genes: G_PA14_16860 [PproGo58_11320]

67. Glycerol-3-phosphate acyltransferase (C14:1) (G3PAT141), EC 2.3.1.15
   Cis-tetradec-7-enoyl-[acyl-carrier protein] (n-C14:1) + Glycerol 3-phosphate => Acyl carrier protein + 1-tetradec-7-enoyl-sn-glycerol 3-phosphate  (cytosol)
   Genes: G_PA14_16860 [PproGo58_11320]

68. Glycerol-3-phosphate acyltransferase (C16:0) (G3PAT160), EC 2.3.1.15
   Palmitoyl-ACP (n-C16:0ACP) + Glycerol 3-phosphate => Acyl carrier protein + 1-hexadecanoyl-sn-glycerol 3-phosphate  (cytosol)
   Genes: G_PA14_16860 [PproGo58_11320]

69. Glycerol-3-phosphate acyltransferase (C16:1) (G3PAT161), EC 2.3.1.15
   Cis-hexadec-9-enoyl-[acyl-carrier protein] (n-C16:1) + Glycerol 3-phosphate => Acyl carrier protein + 1-hexadec-9-enoyl-sn-glycerol 3-phosphate  (cytosol)
   Genes: G_PA14_16860 [PproGo58_11320]

70. Glycerol-3-phosphate acyltransferase (C18:0) (G3PAT180), EC 2.3.1.15
   Octadecanoyl-ACP (n-C18:0ACP) + Glycerol 3-phosphate => Acyl carrier protein + 1-octadecanoyl-sn-glycerol 3-phosphate  (cytosol)
   Genes: G_PA14_16860 [PproGo58_11320]

71. Glycerol-3-phosphate acyltransferase (C18:1) (G3PAT181), EC 2.3.1.15
   Cis-octadec-11-enoyl-[acyl-carrier protein] (n-C18:1) + Glycerol 3-phosphate => Acyl carrier protein + 1-octadec-11-enoyl-sn-glycerol 3-phosphate  (cytosol)
   Genes: G_PA14_16860 [PproGo58_11320]

72. Glycerophosphodiester phosphodiesterase (Glycerophosphoserine) (GPDDA3), EC 3.1.4.46
   H2O + Glycerophosphoserine => H+ + L-Serine + Glycerol 3-phosphate  (cytosol)
   Genes: G_PA14_25400 [PproGo58_19300] or G_PA14_34250 [PproGo58_43850]

73. Glycerophosphodiester phosphodiesterase (Glycerophosphoglycerol) (GPDDA4), EC 3.1.4.46
   H2O + Glycerophosphoglycerol => H+ + Glycerol + Glycerol 3-phosphate  (cytosol)
   Genes: G_PA14_25400 [PproGo58_19300] or G_PA14_34250 [PproGo58_43850]

74. Glycerophosphodiester phosphodiesterase (Glycerophosphoinositol) (GPDDA5), EC 3.1.4.44, 3.1.4.46
   H2O + Sn-Glycero-3-phospho-1-inositol => H+ + Myo-Inositol + Glycerol 3-phosphate  (cytosol)
   Genes: G_PA14_25400 [PproGo58_19300] or G_PA14_34250 [PproGo58_43850]

75. Lysophospholipase L1 (2-acylglycerophosphotidate, n-C12:0) (periplasm) (LPLIPAL1A120pp), EC 3.1.1.5, 3.1.2.-
   H2O + 1-dodecanoyl-sn-glycerol 3-phosphate => H+ + Dodecanoate (n-C12:0) + Glycerol 3-phosphate  (periplasm)
   Genes: G_PA14_27160 [PproGo58_41230]

76. Lysophospholipase L1 (2-acylglycerophosphotidate, n-C14:0) (periplasm) (LPLIPAL1A140pp), EC 3.1.1.5, 3.1.2.-
   H2O + 1-tetradecanoyl-sn-glycerol 3-phosphate => H+ + Tetradecanoate (n-C14:0) + Glycerol 3-phosphate  (periplasm)
   Genes: G_PA14_27160 [PproGo58_41230]

77. Lysophospholipase L1 (2-acylglycerophosphotidate, n-C14:1) (periplasm) (LPLIPAL1A141pp), EC 3.1.1.5, 3.1.2.-
   H2O + 1-tetradec-7-enoyl-sn-glycerol 3-phosphate => H+ + Tetradecenoate (n-C14:1) + Glycerol 3-phosphate  (periplasm)
   Genes: G_PA14_27160 [PproGo58_41230]

78. Lysophospholipase L1 (2-acylglycerophosphotidate, n-C16:0) (periplasm) (LPLIPAL1A160pp), EC 3.1.1.5, 3.1.2.-
   H2O + 1-hexadecanoyl-sn-glycerol 3-phosphate => H+ + Hexadecanoate (n-C16:0) + Glycerol 3-phosphate  (periplasm)
   Genes: G_PA14_27160 [PproGo58_41230]

79. Lysophospholipase L1 (2-acylglycerophosphotidate, n-C16:1) (periplasm) (LPLIPAL1A161pp), EC 3.1.1.5, 3.1.2.-
   H2O + 1-hexadec-9-enoyl-sn-glycerol 3-phosphate => H+ + Hexadecenoate (n-C16:1) + Glycerol 3-phosphate  (periplasm)
   Genes: G_PA14_27160 [PproGo58_41230]

80. Lysophospholipase L1 (2-acylglycerophosphotidate, n-C18:0) (periplasm) (LPLIPAL1A180pp), EC 3.1.1.5, 3.1.2.-
   H2O + 1-octadecanoyl-sn-glycerol 3-phosphate => H+ + Octadecanoate (n-C18:0) + Glycerol 3-phosphate  (periplasm)
   Genes: G_PA14_27160 [PproGo58_41230]

81. Lysophospholipase L1 (2-acylglycerophosphotidate, n-C18:1) (periplasm) (LPLIPAL1A181pp), EC 3.1.1.5, 3.1.2.-
   H2O + 1-octadec-11-enoyl-sn-glycerol 3-phosphate => H+ + Octadecenoate (n-C18:1) + Glycerol 3-phosphate  (periplasm)
   Genes: G_PA14_27160 [PproGo58_41230]

82. Lysophospholipase L1 (2-acylglycerophosphoglycerol, n-C12:0) (periplasm) (LPLIPAL1G120pp), EC 3.1.1.5, 3.1.2.-
   H2O + 1-Acyl-sn-glycero-3-phosphoglycerol (n-C12:0) => H+ + Dodecanoate (n-C12:0) + Glycerophosphoglycerol  (periplasm)
   Genes: G_PA14_27160 [PproGo58_41230]

83. Lysophospholipase L2 (2-acylglycerophosphoethanolamine, n-C16:0) (LPLIPAL2E160), EC 3.1.1.5
   H2O + 2-Acyl-sn-glycero-3-phosphoethanolamine (n-C16:0) => H+ + Hexadecanoate (n-C16:0) + Sn-Glycero-3-phosphoethanolamine  (cytosol)
   Genes: G_PA14_21320 [PproGo58_44410]

84. Glycerophosphodiester phosphodiesterase (Glycerophosphoethanolamine) (GPDDA2), EC 3.1.4.2, 3.1.4.46
   H2O + Sn-Glycero-3-phosphoethanolamine => H+ + Glycerol 3-phosphate + Ethanolamine  (cytosol)
   Genes: G_PA14_25400 [PproGo58_19300]

85. Lysophospholipase L2 (2-acylglycerophosphoethanolamine, n-C18:0) (LPLIPAL2E180), EC 3.1.1.5
   H2O + 2-Acyl-sn-glycero-3-phosphoethanolamine (n-C18:0) => H+ + Octadecanoate (n-C18:0) + Sn-Glycero-3-phosphoethanolamine  (cytosol)
   Genes: G_PA14_21320 [PproGo58_44410]

86. Phosphatidylglycerol phosphate phosphatase (periplasm, n-C14:0) (PGPP120pp), EC 3.1.3.27
   H2O + Phosphatidylglycerophosphate (didodecanoyl, n-C12:0) => Phosphate + Phosphatidylglycerol (didodecanoyl, n-C12:0)  (periplasm)
   Genes: G_PA14_11470 [PproGo58_52170]

87. Cardiolipin synthase (periplasmic, n-C12:0) (CLPNS120pp), EC 2.7.8.-
   2 Phosphatidylglycerol (didodecanoyl, n-C12:0) <=> Cardiolipin (tetradodecanoyl, n-C12:0) + Glycerol  (periplasm)
   Genes: G_PA14_71220 [PproGo58_58980] or G_PA14_70110 [PproGo58_57330]

88. Cardiolipin hydrolase (periplasm, n-C12:0) (CLPNH120pp)
   H2O + Cardiolipin (tetradodecanoyl, n-C12:0) => H+ + 1,2-didodecanoyl-sn-glycerol 3-phosphate + Phosphatidylglycerol (didodecanoyl, n-C12:0)  (periplasm)

89. Cardiolipin synthase (periplasmic, n-C14:0) (CLPNS140pp), EC 2.7.8.-
   2 Phosphatidylglycerol (ditetradecanoyl, n-C14:0) <=> Cardiolipin (tetratetradecanoyl, n-C14:0) + Glycerol  (periplasm)
   Genes: G_PA14_71220 [PproGo58_58980] or G_PA14_70110 [PproGo58_57330]

90. Cardiolipin hydrolase (periplasm, n-C14:0) (CLPNH140pp)
   H2O + Cardiolipin (tetratetradecanoyl, n-C14:0) => H+ + 1,2-ditetradecanoyl-sn-glycerol 3-phosphate + Phosphatidylglycerol (ditetradecanoyl, n-C14:0)  (periplasm)

91. Cardiolipin synthase (periplasmic, n-C14:1) (CLPNS141pp), EC 2.7.8.-
   2 Phosphatidylglycerol (ditetradec-7-enoyl, n-C14:1) <=> Cardiolipin (tetratetradec-7-enoyl, n-C14:1) + Glycerol  (periplasm)
   Genes: G_PA14_71220 [PproGo58_58980] or G_PA14_70110 [PproGo58_57330]

92. Cardiolipin hydrolase (periplasm, n-C14:1) (CLPNH141pp)
   H2O + Cardiolipin (tetratetradec-7-enoyl, n-C14:1) => H+ + 1,2-ditetradec-7-enoyl-sn-glycerol 3-phosphate + Phosphatidylglycerol (ditetradec-7-enoyl, n-C14:1)  (periplasm)

93. Cardiolipin synthase (periplasmic, n-C16:0) (CLPNS160pp), EC 2.7.8.-
   2 Phosphatidylglycerol (dihexadecanoyl, n-C16:0) <=> Cardiolipin (tetrahexadecanoyl, n-C16:0) + Glycerol  (periplasm)
   Genes: G_PA14_71220 [PproGo58_58980] or G_PA14_70110 [PproGo58_57330]

94. Cardiolipin hydrolase (periplasm, n-C16:0) (CLPNH160pp)
   H2O + Cardiolipin (tetrahexadecanoyl, n-C16:0) => H+ + Phosphatidylglycerol (dihexadecanoyl, n-C16:0) + 1,2-dihexadecanoyl-sn-glycerol 3-phosphate  (periplasm)

95. Phospholipase A2 (phosphatidylglycerol, n-C16:0) (periplasm) (PLIPA2G160pp)
   H2O + Phosphatidylglycerol (dihexadecanoyl, n-C16:0) => H+ + Hexadecanoate (n-C16:0) + 1-Acyl-sn-glycero-3-phosphoglycerol (n-C16:0)  (periplasm)

96. Lysophospholipase L1 (2-acylglycerophosphoglycerol, n-C16:0) (periplasm) (LPLIPAL1G160pp), EC 3.1.1.5, 3.1.2.-
   H2O + 1-Acyl-sn-glycero-3-phosphoglycerol (n-C16:0) => H+ + Hexadecanoate (n-C16:0) + Glycerophosphoglycerol  (periplasm)
   Genes: G_PA14_27160 [PproGo58_41230]

97. Cardiolipin synthase (periplasmic, n-C16:1) (CLPNS161pp), EC 2.7.8.-
   2 Phosphatidylglycerol (dihexadec-9-enoyl, n-C16:1) <=> Cardiolipin (tetrahexadec-9-enoyl, n-C16:1) + Glycerol  (periplasm)
   Genes: G_PA14_71220 [PproGo58_58980] or G_PA14_70110 [PproGo58_57330]

98. Cardiolipin hydrolase (periplasm, n-C16:1) (CLPNH161pp)
   H2O + Cardiolipin (tetrahexadec-9-enoyl, n-C16:1) => H+ + 1,2-dihexadec-9-enoyl-sn-glycerol 3-phosphate + Phosphatidylglycerol (dihexadec-9-enoyl, n-C16:1)  (periplasm)

99. Cardiolipin synthase (periplasmic, n-C18:0) (CLPNS180pp), EC 2.7.8.-
   2 Phosphatidylglycerol (dioctadecanoyl, n-C18:0) <=> Cardiolipin (tetraoctadecanoyl, n-C18:0) + Glycerol  (periplasm)
   Genes: G_PA14_71220 [PproGo58_58980] or G_PA14_70110 [PproGo58_57330]

100. Cardiolipin hydrolase (periplasm, n-C18:0) (CLPNH180pp)
   H2O + Cardiolipin (tetraoctadecanoyl, n-C18:0) => H+ + 1,2-dioctadecanoyl-sn-glycerol 3-phosphate + Phosphatidylglycerol (dioctadecanoyl, n-C18:0)  (periplasm)

101. Cardiolipin synthase (periplasmic, n-C18:1) (CLPNS181pp), EC 2.7.8.-
   2 Phosphatidylglycerol (dioctadec-11-enoyl, n-C18:1) <=> Cardiolipin (tetraoctadec-11-enoyl, n-C18:1) + Glycerol  (periplasm)
   Genes: G_PA14_71220 [PproGo58_58980] or G_PA14_70110 [PproGo58_57330]

102. Cardiolipin hydrolase (periplasm, n-C18:1) (CLPNH181pp)
   H2O + Cardiolipin (tetraoctadec-11-enoyl, n-C18:1) => H+ + 1,2-dioctadec-11-enoyl-sn-glycerol 3-phosphate + Phosphatidylglycerol (dioctadec-11-enoyl, n-C18:1)  (periplasm)

103. Phosphatidylglycerol phosphate phosphatase (periplasm, n-C14:0) (PGPP140pp), EC 3.1.3.27
   H2O + Phosphatidylglycerophosphate (ditetradecanoyl, n-C14:0) => Phosphate + Phosphatidylglycerol (ditetradecanoyl, n-C14:0)  (periplasm)
   Genes: G_PA14_11470 [PproGo58_52170]

104. Phosphatidylglycerol phosphate phosphatase (periplasm, n-C14:1) (PGPP141pp), EC 3.1.3.27
   H2O + Phosphatidylglycerophosphate (ditetradec-7-enoyl, n-C14:1) => Phosphate + Phosphatidylglycerol (ditetradec-7-enoyl, n-C14:1)  (periplasm)
   Genes: G_PA14_11470 [PproGo58_52170]

105. Phosphatidylglycerol phosphate phosphatase (periplasm, n-C16:0) (PGPP160pp), EC 3.1.3.27
   H2O + Phosphatidylglycerophosphate (dihexadecanoyl, n-C16:0) => Phosphate + Phosphatidylglycerol (dihexadecanoyl, n-C16:0)  (periplasm)
   Genes: G_PA14_11470 [PproGo58_52170]

106. Phosphatidylglycerol phosphate phosphatase (periplasm, n-C16:1) (PGPP161pp), EC 3.1.3.27
   H2O + Phosphatidylglycerophosphate (dihexadec-9-enoyl, n-C16:1) => Phosphate + Phosphatidylglycerol (dihexadec-9-enoyl, n-C16:1)  (periplasm)
   Genes: G_PA14_11470 [PproGo58_52170]

107. Phosphatidylglycerol phosphate phosphatase (periplasm, n-C18:0) (PGPP180pp), EC 3.1.3.27
   H2O + Phosphatidylglycerophosphate (dioctadecanoyl, n-C18:0) => Phosphate + Phosphatidylglycerol (dioctadecanoyl, n-C18:0)  (periplasm)
   Genes: G_PA14_11470 [PproGo58_52170]

108. Phosphatidylglycerol phosphate phosphatase (periplasm, n-C18:1) (PGPP181pp), EC 3.1.3.27
   H2O + Phosphatidylglycerophosphate (dioctadec-11-enoyl, n-C18:1) => Phosphate + Phosphatidylglycerol (dioctadec-11-enoyl, n-C18:1)  (periplasm)
   Genes: G_PA14_11470 [PproGo58_52170]

109. Phospholipase A2 (phosphatidylethanolamine, n-C16:0) (periplasm) (PLIPA2E160pp)
   H2O + Phosphatidylethanolamine (dihexadecanoyl, n-C16:0) => H+ + Hexadecanoate (n-C16:0) + 1-Acyl-sn-glycero-3-phosphoethanolamine (n-C16:0)  (periplasm)

110. Lysophospholipase L1 (2-acylglycerophosphoethanolamine, n-C16:0) (periplasm) (LPLIPAL1E160pp), EC 3.1.1.5, 3.1.2.-
   H2O + 1-Acyl-sn-glycero-3-phosphoethanolamine (n-C16:0) => H+ + Hexadecanoate (n-C16:0) + Sn-Glycero-3-phosphoethanolamine  (periplasm)
   Genes: G_PA14_27160 [PproGo58_41230]

111. Phospholipase A2 (phosphatidylethanolamine, n-C18:0) (periplasm) (PLIPA2E180pp)
   H2O + Phosphatidylethanolamine (dioctadecanoyl, n-C18:0) => H+ + Octadecanoate (n-C18:0) + 1-Acyl-sn-glycero-3-phosphoethanolamine (n-C18:0)  (periplasm)

112. Lysophospholipase L1 (2-acylglycerophosphoethanolamine, n-C18:0) (periplasm) (LPLIPAL1E180pp), EC 3.1.1.5, 3.1.2.-
   H2O + 1-Acyl-sn-glycero-3-phosphoethanolamine (n-C18:0) => H+ + Octadecanoate (n-C18:0) + Sn-Glycero-3-phosphoethanolamine  (periplasm)
   Genes: G_PA14_27160 [PproGo58_41230]

113. sn-Glycerol-3-phosphate:NAD+ 2-oxidoreductase (rxn00611), EC 1.1.1.94
   H+ + NADH + Dihydroxyacetone phosphate => NAD+ + Glycerol 3-phosphate  (cytosol)
   Genes: G_PA14_43640 [PproGo58_17120]

114. Phospholipase A2 (phosphatidylethanolamine, n-C12:0) (periplasm) (PLIPA2E120pp)
   H2O + Phosphatidylethanolamine (didodecanoyl, n-C12:0) => H+ + Dodecanoate (n-C12:0) + 1-Acyl-sn-glycero-3-phosphoethanolamine (n-C12:0)  (periplasm)

115. Lysophospholipase L1 (2-acylglycerophosphoethanolamine, n-C12:0) (periplasm) (LPLIPAL1E120pp), EC 3.1.1.5, 3.1.2.-
   H2O + 1-Acyl-sn-glycero-3-phosphoethanolamine (n-C12:0) => H+ + Dodecanoate (n-C12:0) + Sn-Glycero-3-phosphoethanolamine  (periplasm)
   Genes: G_PA14_27160 [PproGo58_41230]

116. Phospholipase A2 (phosphatidylethanolamine, n-C16:1) (periplasm) (PLIPA2E161pp)
   H2O + Phosphatidylethanolamine (dihexadec-9enoyl, n-C16:1) => H+ + Hexadecenoate (n-C16:1) + 1-Acyl-sn-glycero-3-phosphoethanolamine (n-C16:1)  (periplasm)

117. Lysophospholipase L1 (2-acylglycerophosphoethanolamine, n-C16:1) (periplasm) (LPLIPAL1E161pp), EC 3.1.1.5, 3.1.2.-
   H2O + 1-Acyl-sn-glycero-3-phosphoethanolamine (n-C16:1) => H+ + Hexadecenoate (n-C16:1) + Sn-Glycero-3-phosphoethanolamine  (periplasm)
   Genes: G_PA14_27160 [PproGo58_41230]